De Novo Triacylglycerol Biosynthesis TG(i-22:0/a-17:0/a-13:0) (SMP0042027, PW042931)

Organism: Homo sapiens
Category: Metabolic

Summary:
A triglyceride (TG, triacylglycerol, TAG, or triacylglyceride) is an ester derived from glycerol and three fatty acids. Triglycerides are the main constituents of body fat in humans and other animals, as well as vegetable fat. They are also present in the blood to enable the bidirectional transference of adipose fat and blood glucose from the liver, and are a major component of human skin oils. (Wikipedia) De novo biosynthesis of triglycerides is also known as the phosphatidic acid pathway, and it is mainly associated with the liver and adipose tissue. All membrane-localized enzymes are coloured dark green in the image. First, dihydroxyacetone phosphate (or glycerone phosphate) from glycolysis is used by the cytosolic enzyme glycerol-3-phosphate dehydrogenase [NAD(+)] to synthesize sn-glycerol 3-phosphate. Second, the mitochondrial outer membrane enzyme glycerol-3-phosphate acyltransferase esterifies an acyl-group to the sn-1 position of sn-glycerol 3-phosphate to form 1-acyl-sn-glycerol 3-phosphate (lysophosphatidic acid or LPA). The next three steps are localized to the endoplasmic reticulum membrane. The enzyme 1-acyl-sn-glycerol-3-phosphate acyltransferase converts LPA into phosphatidic acid (1,2-diacyl-sn-glycerol 3-phosphate) by esterifying an acyl-group to the sn-2 position of the glycerol backbone. Next, magnesium-dependent phosphatidate phosphatase catalyzes the conversion of phosphatidic acid into diacylglycerol. Last, the enzyme diacylglycerol O-acyltransferase synthesizes triacylglycerol from diacylglycerol and a fatty acyl-CoA.

Reactions and transport:
1. NADH + Dihydroxyacetone phosphate + Hydrogen Ion => NAD + Glycerol 3-phosphate; catalysed by Glycerol-3-phosphate dehydrogenase [NAD(+)], cytoplasmic (GPD1)
2. Isodocosanoyl-CoA + Glycerol 3-phosphate => Coenzyme A + LPA(i-22:0/0:0); catalysed by Glycerol-3-phosphate acyltransferase 1, mitochondrial (GPAM)
3. Anteisoheptadecanoyl-CoA + LPA(i-22:0/0:0) => Coenzyme A + PA(i-22:0/a-17:0); catalysed by 1-acyl-sn-glycerol-3-phosphate acyltransferase alpha (AGPAT1)
4. Water + PA(i-22:0/a-17:0) => DG(i-22:0/a-17:0/0:0) + Phosphate; catalysed by Phosphatidate phosphatase LPIN1 (LPIN1)
5. Anteisotridecanoyl-CoA + DG(i-22:0/a-17:0/0:0) => Coenzyme A + TG(i-22:0/a-17:0/a-13:0); catalysed by Diacylglycerol O-acyltransferase 1 (DGAT1)

Linked pathways:
Glycolysis via Dihydroxyacetone phosphate

Proteins:
Glycerol-3-phosphate acyltransferase 1, mitochondrial (GPAM, Q9HCL2); Glycerol-3-phosphate dehydrogenase [NAD(+)], cytoplasmic (GPD1, P21695); 1-acyl-sn-glycerol-3-phosphate acyltransferase alpha (AGPAT1, Q99943); Diacylglycerol O-acyltransferase 1 (DGAT1, O75907); Phosphatidate phosphatase LPIN1 (LPIN1, Q14693)

Metabolites:
Anteisoheptadecanoyl-CoA; Anteisotridecanoyl-CoA; Coenzyme A; DG(i-22:0/a-17:0/0:0); Dihydroxyacetone phosphate; Glycerol 3-phosphate; Hydrogen Ion; Isodocosanoyl-CoA; LPA(i-22:0/0:0); NAD; NADH; PA(i-22:0/a-17:0); Phosphate; TG(i-22:0/a-17:0/a-13:0); Water

References:
PMID 18238778, PMID 21873652, PMID 16214399, PMID 8944226, PMID 24549054, PMID 7772607, PMID 14702039, PMID 17974005